A KEGG organism pathway
Organism: Acetobacter ascendens (Prokaryotes > Bacteria > Alphaproteobacteria > Acetobacter)
Projected from a reference pathway through KEGG orthologs, so not all of it need apply to this organism.

## Reaction sequence 1
(1) Pyruvate => (S)-2-Acetolactate. (S)-2-Acetolactate + CO2 <=> 2 Pyruvate (R00226, EC 2.2.1.6). Catalysed by acetolactate synthase I/II/III large subunit: A4S02_07775, A4S02_10255; acetolactate synthase I/III small subunit: A4S02_07770.
(2) (S)-2-Acetolactate <=> 3-Hydroxy-3-methyl-2-oxobutanoic acid (R05071, EC 1.1.1.86). Catalysed by ketol-acid reductoisomerase: A4S02_07765.
(3) 3-Hydroxy-3-methyl-2-oxobutanoic acid => (R)-2,3-Dihydroxy-3-methylbutanoate. (R)-2,3-Dihydroxy-3-methylbutanoate + NADP+ <=> 3-Hydroxy-3-methyl-2-oxobutanoic acid + NADPH + H+ (R04440, EC 1.1.1.86). Catalysed by ketol-acid reductoisomerase: A4S02_07765.
Alternative to steps 2-3: (S)-2-Acetolactate => (R)-2,3-Dihydroxy-3-methylbutanoate. (R)-2,3-Dihydroxy-3-methylbutanoate + NADP+ <=> (S)-2-Acetolactate + NADPH + H+ (R04439, EC 1.1.1.86). Catalysed by ketol-acid reductoisomerase: A4S02_07765.
(4) (R)-2,3-Dihydroxy-3-methylbutanoate => 3-Methyl-2-oxobutanoic acid. (R)-2,3-Dihydroxy-3-methylbutanoate <=> 3-Methyl-2-oxobutanoic acid + H2O (R04441, EC 4.2.1.9). Catalysed by dihydroxy-acid dehydratase: A4S02_13445.
(5) 3-Methyl-2-oxobutanoic acid <=> L-Valine. L-Valine + 2-Oxoglutarate <=> 3-Methyl-2-oxobutanoic acid + L-Glutamate (R01214, EC 2.6.1.42). Catalysed by branched-chain amino acid aminotransferase: A4S02_07890, A4S02_08915.
(6) New starting compound: 2-Oxobutanoate => (S)-2-Aceto-2-hydroxybutanoate. Pyruvate + 2-Oxobutanoate <=> (S)-2-Aceto-2-hydroxybutanoate + CO2 (R08648, EC 2.2.1.6). Catalysed by acetolactate synthase I/II/III large subunit: A4S02_07775, A4S02_10255; acetolactate synthase I/III small subunit: A4S02_07770.
(7) (S)-2-Aceto-2-hydroxybutanoate <=> (R)-3-Hydroxy-3-methyl-2-oxopentanoate (R05069, EC 1.1.1.86). Catalysed by ketol-acid reductoisomerase: A4S02_07765.
(8) (R)-3-Hydroxy-3-methyl-2-oxopentanoate => (R)-2,3-Dihydroxy-3-methylpentanoate. (R)-2,3-Dihydroxy-3-methylpentanoate + NADP+ <=> (R)-3-Hydroxy-3-methyl-2-oxopentanoate + NADPH + H+ (R05068, EC 1.1.1.86). Catalysed by ketol-acid reductoisomerase: A4S02_07765.
(9) (R)-2,3-Dihydroxy-3-methylpentanoate => (S)-3-Methyl-2-oxopentanoic acid. (R)-2,3-Dihydroxy-3-methylpentanoate <=> (S)-3-Methyl-2-oxopentanoic acid + H2O (R05070, EC 4.2.1.9). Catalysed by dihydroxy-acid dehydratase: A4S02_13445.
(10) (S)-3-Methyl-2-oxopentanoic acid <=> L-Isoleucine. L-Isoleucine + 2-Oxoglutarate <=> (S)-3-Methyl-2-oxopentanoic acid + L-Glutamate (R02199, EC 2.6.1.42). Catalysed by branched-chain amino acid aminotransferase: A4S02_07890, A4S02_08915.

## Reaction sequence 2
(1) Oxaloacetate + Acetyl-CoA => Citrate. Citrate + CoA <=> Acetyl-CoA + H2O + Oxaloacetate (R00351, EC 2.3.3.1, 2.3.3.5). Catalysed by citrate synthase: A4S02_03295; 2-methylcitrate synthase: A4S02_10360.
(2) Citrate => Isocitrate. Citrate <=> cis-Aconitate + H2O (R01325, EC 4.2.1.3). Catalysed by aconitate hydratase: A4S02_13295. Then: Isocitrate <=> cis-Aconitate + H2O (R01900, EC 4.2.1.3). Catalysed by aconitate hydratase: A4S02_13295. Alternatively: Citrate <=> Isocitrate (R01324, EC 4.2.1.3). Catalysed by aconitate hydratase: A4S02_13295.
(3) Isocitrate => 2-Oxoglutarate. Isocitrate + NADP+ <=> Oxalosuccinate + NADPH + H+ (R01899, EC 1.1.1.42). Catalysed by isocitrate dehydrogenase: A4S02_01120. Then: Oxalosuccinate <=> 2-Oxoglutarate + CO2 (R00268, EC 1.1.1.42). Catalysed by isocitrate dehydrogenase: A4S02_01120. Alternatively: Isocitrate + NADP+ <=> 2-Oxoglutarate + CO2 + NADPH + H+ (R00267, EC 1.1.1.42). Catalysed by isocitrate dehydrogenase: A4S02_01120. Alternatively: Isocitrate + NAD+ <=> 2-Oxoglutarate + CO2 + NADH + H+ (R00709, EC 1.1.1.41). Catalysed by isocitrate dehydrogenase (NAD+): A4S02_03170.

## Reaction sequence 3
(1) L-Glutamate => N-Acetyl-L-glutamate. Acetyl-CoA + L-Glutamate <=> CoA + N-Acetyl-L-glutamate (R00259, EC 2.3.1.1). Catalysed by glutamate N-acetyltransferase / amino-acid N-acetyltransferase: A4S02_11965.
(2) N-Acetyl-L-glutamate => N-Acetyl-L-glutamate 5-phosphate. ATP + N-Acetyl-L-glutamate <=> ADP + N-Acetyl-L-glutamate 5-phosphate (R02649, EC 2.7.2.8). Catalysed by acetylglutamate kinase: A4S02_01355.
(3) N-Acetyl-L-glutamate 5-phosphate => N-Acetyl-L-glutamate 5-semialdehyde. N-Acetyl-L-glutamate 5-semialdehyde + Orthophosphate + NADP+ <=> N-Acetyl-L-glutamate 5-phosphate + NADPH + H+ (R03443, EC 1.2.1.38). Catalysed by N-acetyl-gamma-glutamyl-phosphate reductase: A4S02_10930.
(4) N-Acetyl-L-glutamate 5-semialdehyde => N-Acetylornithine. N-Acetylornithine + 2-Oxoglutarate <=> N-Acetyl-L-glutamate 5-semialdehyde + L-Glutamate (R02283, EC 2.6.1.11). Catalysed by acetylornithine/N-succinyldiaminopimelate aminotransferase: A4S02_01695.
(5) N-Acetylornithine => L-Ornithine. N-Acetylornithine + L-Glutamate <=> L-Ornithine + N-Acetyl-L-glutamate (R02282, EC 2.3.1.35). Catalysed by glutamate N-acetyltransferase / amino-acid N-acetyltransferase: A4S02_11965.

## Reaction sequence 4
(1) 3-Methyl-2-oxobutanoic acid + Acetyl-CoA => alpha-Isopropylmalate. alpha-Isopropylmalate + CoA <=> Acetyl-CoA + 3-Methyl-2-oxobutanoic acid + H2O (R01213, EC 2.3.3.13). Catalysed by 2-isopropylmalate synthase: A4S02_12590.
(2) alpha-Isopropylmalate => (2R,3S)-3-Isopropylmalate. alpha-Isopropylmalate <=> 2-Isopropylmaleate + H2O (R03968, EC 4.2.1.33). Catalysed by 3-isopropylmalate/(R)-2-methylmalate dehydratase large subunit: A4S02_06785; 3-isopropylmalate/(R)-2-methylmalate dehydratase small subunit: A4S02_06780. Then: (2R,3S)-3-Isopropylmalate <=> 2-Isopropylmaleate + H2O (R04001, EC 4.2.1.33). Catalysed by 3-isopropylmalate/(R)-2-methylmalate dehydratase large subunit: A4S02_06785; 3-isopropylmalate/(R)-2-methylmalate dehydratase small subunit: A4S02_06780.
(3) (2R,3S)-3-Isopropylmalate => 4-Methyl-2-oxopentanoate. (2R,3S)-3-Isopropylmalate + NAD+ <=> (2S)-2-Isopropyl-3-oxosuccinate + NADH + H+ (R04426, EC 1.1.1.85). Catalysed by 3-isopropylmalate dehydrogenase: A4S02_06775. Then: 4-Methyl-2-oxopentanoate + CO2 <=> (2S)-2-Isopropyl-3-oxosuccinate (R01652). Non-enzymatic.

## Reaction sequence 5
(1) Pyruvate + Thiamin diphosphate => 2-(alpha-Hydroxyethyl)thiamine diphosphate. Pyruvate + Thiamin diphosphate <=> 2-(alpha-Hydroxyethyl)thiamine diphosphate + CO2 (R00014, EC 1.2.4.1, 2.2.1.6). Catalysed by pyruvate dehydrogenase E1 component subunit alpha: A4S02_04060; pyruvate dehydrogenase E1 component subunit beta: A4S02_04055; acetolactate synthase I/II/III large subunit: A4S02_07775, A4S02_10255; acetolactate synthase I/III small subunit: A4S02_07770.
(2) 2-(alpha-Hydroxyethyl)thiamine diphosphate + Enzyme N6-(lipoyl)lysine <=> [Dihydrolipoyllysine-residue acetyltransferase] S-acetyldihydrolipoyllysine + Thiamin diphosphate (R03270, EC 1.2.4.1). Catalysed by pyruvate dehydrogenase E1 component subunit alpha: A4S02_04060; pyruvate dehydrogenase E1 component subunit beta: A4S02_04055.
(3) [Dihydrolipoyllysine-residue acetyltransferase] S-acetyldihydrolipoyllysine => Acetyl-CoA + Enzyme N6-(dihydrolipoyl)lysine. Acetyl-CoA + Enzyme N6-(dihydrolipoyl)lysine <=> CoA + [Dihydrolipoyllysine-residue acetyltransferase] S-acetyldihydrolipoyllysine (R02569, EC 2.3.1.12). Catalysed by pyruvate dehydrogenase E2 component (dihydrolipoyllysine-residue acetyltransferase): A4S02_00960, A4S02_04050.
Alternative to steps 1-3: Pyruvate => Acetyl-CoA. Pyruvate + CoA + NAD+ <=> Acetyl-CoA + CO2 + NADH + H+ (R00209, EC 1.2.1.104). Catalysed by pyruvate dehydrogenase E1 component subunit alpha: A4S02_04060; pyruvate dehydrogenase E1 component subunit beta: A4S02_04055; dihydrolipoyl dehydrogenase: A4S02_01880, A4S02_04045; pyruvate dehydrogenase E2 component (dihydrolipoyllysine-residue acetyltransferase): A4S02_00960, A4S02_04050. Alternatively: 2 Reduced ferredoxin + Acetyl-CoA + CO2 + 2 H+ <=> 2 Oxidized ferredoxin + Pyruvate + CoA (R01196, EC 1.2.7.1). Catalysed by pyruvate-ferredoxin/flavodoxin oxidoreductase: A4S02_05465. Alternatively: Pyruvate + CoA + Oxidized flavodoxin <=> Acetyl-CoA + CO2 + Reduced flavodoxin (R10866, EC 1.2.8.1). Catalysed by pyruvate-ferredoxin/flavodoxin oxidoreductase: A4S02_05465.
(4) Enzyme N6-(dihydrolipoyl)lysine => Enzyme N6-(lipoyl)lysine. Enzyme N6-(dihydrolipoyl)lysine + NAD+ <=> Enzyme N6-(lipoyl)lysine + NADH + H+ (R07618, EC 1.8.1.4). Catalysed by dihydrolipoyl dehydrogenase: A4S02_01880, A4S02_04045.

## Reaction sequence 6 (genes listed for only part of it)
(1) Pyruvate => (R)-2-Methylmalate. Reaction R07399. No gene is listed for this step.
(2) (R)-2-Methylmalate => 2-Methylmaleate. (R)-2-Methylmalate <=> 2-Methylmaleate + H2O (R03896, EC 4.2.1.35). Catalysed by 3-isopropylmalate/(R)-2-methylmalate dehydratase large subunit: A4S02_06785; 3-isopropylmalate/(R)-2-methylmalate dehydratase small subunit: A4S02_06780.
(3) 2-Methylmaleate => D-erythro-3-Methylmalate. 2-Methylmaleate + H2O <=> D-erythro-3-Methylmalate (R03898, EC 4.2.1.35). Catalysed by 3-isopropylmalate/(R)-2-methylmalate dehydratase large subunit: A4S02_06785; 3-isopropylmalate/(R)-2-methylmalate dehydratase small subunit: A4S02_06780.
(4) D-erythro-3-Methylmalate => 2-Oxobutanoate. 2-Oxobutanoate + CO2 + NADH + H+ <=> D-erythro-3-Methylmalate + NAD+ (R00994, EC 1.1.1.85). Catalysed by 3-isopropylmalate dehydrogenase: A4S02_06775.

## Further reactions
L-Aspartate => 4-Phospho-L-aspartate. ATP + L-Aspartate <=> ADP + 4-Phospho-L-aspartate (R00480, EC 2.7.2.4). Catalysed by aspartate kinase: A4S02_03590.
4-Phospho-L-aspartate => L-Aspartate 4-semialdehyde. L-Aspartate 4-semialdehyde + Orthophosphate + NADP+ <=> 4-Phospho-L-aspartate + NADPH + H+ (R02291, EC 1.2.1.11). Catalysed by aspartate-semialdehyde dehydrogenase: A4S02_12345.
Links 2-Oxoglutarate + L-Phenylalanine and L-Glutamate + Phenylpyruvate. L-Phenylalanine + 2-Oxoglutarate <=> Phenylpyruvate + L-Glutamate (R00694, EC 2.6.1.1). Catalysed by aspartate aminotransferase: A4S02_07925, A4S02_07930.
Links 2-Oxoglutarate + L-Tyrosine and L-Glutamate + 3-(4-Hydroxyphenyl)pyruvate. L-Tyrosine + 2-Oxoglutarate <=> 3-(4-Hydroxyphenyl)pyruvate + L-Glutamate (R00734, EC 2.6.1.1). Catalysed by aspartate aminotransferase: A4S02_07925, A4S02_07930.
2-Oxoglutarate => Succinyl-CoA. 2-Oxoglutarate + CoA + NAD+ <=> Succinyl-CoA + CO2 + NADH + H+ (R08549, EC 1.2.1.105). Catalysed by 2-oxoglutarate dehydrogenase E1 component: A4S02_01870; dihydrolipoyl dehydrogenase: A4S02_01880, A4S02_04045; 2-oxoglutarate dehydrogenase E2 component (dihydrolipoamide succinyltransferase): A4S02_01875.
2-Oxoadipate => Glutaryl-CoA. 2-Oxoadipate + CoA + NAD+ <=> Glutaryl-CoA + CO2 + NADH + H+ (R01933, EC 1.2.1.-). Catalysed by dihydrolipoyl dehydrogenase: A4S02_01880, A4S02_04045; 2-oxoglutarate dehydrogenase E2 component (dihydrolipoamide succinyltransferase): A4S02_01875.
(S)-2-Acetolactate => (R)-Acetoin. (S)-2-Acetolactate <=> (R)-Acetoin + CO2 (R02948, EC 4.1.1.5). Catalysed by acetolactate decarboxylase: A4S02_10260.
3-Methyl-2-oxobutanoic acid => 2-Methylpropanoyl-CoA. 3-Methyl-2-oxobutanoic acid + CoA + NAD+ <=> 2-Methylpropanoyl-CoA + CO2 + NADH + H+ (R01210, EC 1.2.1.25). Catalysed by dihydrolipoyl dehydrogenase: A4S02_01880, A4S02_04045.
2-Oxobutanoate <=> (S)-2-Aminobutanoate. (S)-2-Aminobutanoate + 2-Oxoglutarate <=> 2-Oxobutanoate + L-Glutamate (R10991, EC 2.6.1.42). Catalysed by branched-chain amino acid aminotransferase: A4S02_07890, A4S02_08915.
(S)-3-Methyl-2-oxopentanoic acid => (S)-2-Methylbutanoyl-CoA. (S)-3-Methyl-2-oxopentanoic acid + CoA + NAD+ <=> (S)-2-Methylbutanoyl-CoA + CO2 + NADH + H+ (R03171, EC 1.2.1.25). Catalysed by dihydrolipoyl dehydrogenase: A4S02_01880, A4S02_04045.
Oxaloacetate <=> L-Aspartate. L-Aspartate + 2-Oxoglutarate <=> Oxaloacetate + L-Glutamate (R00355, EC 2.6.1.1). Catalysed by aspartate aminotransferase: A4S02_07925, A4S02_07930.
alpha-Isopropylmalate => (2R,3S)-3-Isopropylmalate. (2R,3S)-3-Isopropylmalate <=> alpha-Isopropylmalate (R10170, EC 4.2.1.33). Catalysed by 3-isopropylmalate/(R)-2-methylmalate dehydratase large subunit: A4S02_06785; 3-isopropylmalate/(R)-2-methylmalate dehydratase small subunit: A4S02_06780.
(2R,3S)-3-Isopropylmalate => 4-Methyl-2-oxopentanoate. (2R,3S)-3-Isopropylmalate + NAD+ <=> 4-Methyl-2-oxopentanoate + CO2 + NADH + H+ (R10052, EC 1.1.1.85). Catalysed by 3-isopropylmalate dehydrogenase: A4S02_06775.
4-Methyl-2-oxopentanoate <=> L-Leucine. L-Leucine + 2-Oxoglutarate <=> 4-Methyl-2-oxopentanoate + L-Glutamate (R01090, EC 2.6.1.42). Catalysed by branched-chain amino acid aminotransferase: A4S02_07890, A4S02_08915.
4-Methyl-2-oxopentanoate => 3-Methylbutanoyl-CoA. 4-Methyl-2-oxopentanoate + CoA + NAD+ <=> 3-Methylbutanoyl-CoA + CO2 + NADH + H+ (R01651, EC 1.2.1.25). Catalysed by dihydrolipoyl dehydrogenase: A4S02_01880, A4S02_04045.
2-(2'-Methylthio)ethylmalic acid <=> 3-(2'-Methylthio)ethylmalic acid (R08620, EC 4.2.1.170). Catalysed by 3-isopropylmalate/(R)-2-methylmalate dehydratase large subunit: A4S02_06785.
Links 2-Oxo-5-methylthiopentanoic acid and Homomethionine. 2-Oxo-5-methylthiopentanoic acid + L-Amino acid <=> Homomethionine + 2-Oxo acid (R08622, EC 2.6.1.-). Catalysed by branched-chain amino acid aminotransferase: A4S02_07890, A4S02_08915.
2-(3'-Methylthio)propylmalic acid <=> 3-(3'-Methylthio)propylmalic acid (R08624, EC 4.2.1.170). Catalysed by 3-isopropylmalate/(R)-2-methylmalate dehydratase large subunit: A4S02_06785.
Links 2-Oxo-6-methylthiohexanoic acid and Dihomomethionine. 2-Oxo-6-methylthiohexanoic acid + L-Amino acid <=> Dihomomethionine + 2-Oxo acid (R08626, EC 2.6.1.-). Catalysed by branched-chain amino acid aminotransferase: A4S02_07890, A4S02_08915.
2-(4'-Methylthio)butylmalic acid <=> 3-(4'-Methylthio)butylmalic acid (R08628, EC 4.2.1.170). Catalysed by 3-isopropylmalate/(R)-2-methylmalate dehydratase large subunit: A4S02_06785.
2-(5'-Methylthio)pentylmalic acid <=> 3-(5'-Methylthio)pentylmalic acid (R08634, EC 4.2.1.170). Catalysed by 3-isopropylmalate/(R)-2-methylmalate dehydratase large subunit: A4S02_06785.
2-(6'-Methylthio)hexylmalic acid <=> 3-(6'-Methylthio)hexylmalic acid (R08641, EC 4.2.1.170). Catalysed by 3-isopropylmalate/(R)-2-methylmalate dehydratase large subunit: A4S02_06785.
2-(7'-Methylthio)heptylmalic acid <=> 3-(7'-Methylthio)heptylmalic acid (R08645, EC 4.2.1.170). Catalysed by 3-isopropylmalate/(R)-2-methylmalate dehydratase large subunit: A4S02_06785.

Name of this pathway: 2-Oxocarboxylic acid metabolism - Acetobacter ascendens
KEGG pathway aasc01210
Class: Pathway map

2-Oxocarboxylic acids, also called 2-oxo acids and alpha-keto acids, are the most elementary set of metabolites that includes pyruvate (2-oxopropanoate), 2-oxobutanoate, oxaloacetate (2-oxosuccinate) and 2-oxoglutarate. This diagram illustrates the architecture of chain extension and modification reaction modules for 2-oxocarboxylic acids. The chain extension module RM001 is a tricarboxylic pathway where acetyl-CoA derived carbon is used to extend the chain length by one. The chain modification modules RM002 (including RM032) and RM033, together with a reductive amination step (RC00006 or RC00036), generate basic and branched-chain amino acids, respectively. The modification module RM030 is used in the biosynthesis of glucosinolates, a class of plant secondary metabolites, for conversion to oxime followed by addition of thio-glucose moiety. Furthermore, the chain extension from 2-oxoadipate to 2-oxosuberate is followed by coenzyme B biosynthesis in methonogenic archaea.

## Modules complete in this genome
Valine/isoleucine biosynthesis, pyruvate => valine / 2-oxobutanoate => isoleucine (M00019)
Ornithine biosynthesis, glutamate => ornithine (M00028)
Citrate cycle, first carbon oxidation, oxaloacetate => 2-oxoglutarate (M00010)
Citrate cycle, second carbon oxidation, 2-oxoglutarate => oxaloacetate (M00011)
Leucine biosynthesis, 2-oxoisovalerate => 2-oxoisocaproate (M00432)
Pyruvate oxidation, pyruvate => acetyl-CoA (M00307)

## Related pathways
Citrate cycle (TCA cycle); Arginine biosynthesis; Alanine, aspartate and glutamate metabolism; Glycine, serine and threonine metabolism; Cysteine and methionine metabolism; Valine, leucine and isoleucine biosynthesis; Lysine biosynthesis; Lysine degradation; Pyruvate metabolism; Propanoate metabolism; Methane metabolism
